Nucleotide Salvage Pathway in an organism or community that the file does not name
Subsystem of SRR9206218.asm1 (Gibbons-Lab/2021_microbiome_course_data), a genome-scale metabolic model of an organism or community that the file does not name. It holds 104 reactions and 48 genes.
The model file names no subsystems; reactions are grouped by the subsystem or pathway that their identifiers have in BiGG, VMH, KEGG or MetaCyc, so a group may be only a fragment of its pathway.

1. 3'-nucleotidase (CMP) (periplasm), EC 3.1.3.6
   3 CMP + H2O → Cytidine + Phosphate  (periplasm)
   Genes: k141_1042_29

2. 3'-nucleotidase (AMP) (periplasm), EC 3.1.3.6
   3 AMP + H2O → Adenosine + Phosphate  (periplasm)
   Genes: k141_1042_29

3. Adenylate kinase, EC 2.7.4.3
   AMP + ATP ⇌ 2 ADP  (cytosol)
   Genes: k141_701_170

4. Adentylate kinase (GTP), EC 2.7.4.10, 2.7.4.4
   AMP + GTP ⇌ ADP + GDP  (cytosol)
   Genes: k141_1254_41 or k141_701_170

5. ADPribose diphosphatase, EC 3.6.1.13
   ADPribose + H2O → AMP + 2 H+ + Alpha-D-Ribose 5-phosphate  (cytosol)
   Genes: k141_463_38

6. Ap4A synthetase, EC 2.7.7
   2 ATP + H+ → P1,P4-Bis(5'-adenosyl) tetraphosphate + Diphosphate  (cytosol)
   Genes: k141_984_70

7. Ap4A hydrolase, EC 3.6.1.41
   P1,P4-Bis(5'-adenosyl) tetraphosphate + H2O → 2 ADP + 2 H+  (cytosol)

8. ATP amine hydrolysis (spontaneous), EC 3.5.4.17, 3.5.4.18
   ATP + H2O + H+ → ITP + Ammonium  (cytosol)
   Genes: none (spontaneous)

9. Adentylate kinase (ITP)
   AMP + ITP ⇌ ADP + IDP  (cytosol)
   Genes: k141_701_170

10. Nucleoside-triphosphatase (ITP), EC 3.6.1.5
   H2O + ITP → H+ + IDP + Phosphate  (cytosol)
   Genes: k141_702_46

11. Nucleoside triphosphate pyrophosphorylase (itp), EC 3.6.1.-, 3.6.1.8, 3.6.1.9
   H2O + ITP → H+ + IMP + Diphosphate  (cytosol)
   Genes: k141_1042_153 or k141_1231_3

12. 5'-nucleotidase (IMP), EC 3.1.3.5, 3.1.3.99
   H2O + IMP → Inosine + Phosphate  (cytosol)
   Genes: k141_1042_29

13. Insosine kinase, EC 2.7.1.73
   ATP + Inosine → ADP + H+ + IMP  (cytosol)
   Genes: k141_1309_32

14. Purine-nucleoside phosphorylase (Inosine), EC 2.4.2.1, 2.4.2.15
   Inosine + Phosphate ⇌ Hypoxanthine + Alpha-D-Ribose 1-phosphate  (cytosol)
   Genes: k141_1231_43 or k141_388_106

15. Hypoxanthine phosphoribosyltransferase (Hypoxanthine), EC 2.4.2.8
   Hypoxanthine + 5-Phospho-alpha-D-ribose 1-diphosphate → IMP + Diphosphate  (cytosol)
   Genes: k141_1321_103

16. Purine-nucleoside phosphorylase (Deoxyinosine), EC 2.4.2.1, 2.4.2.4
   Deoxyinosine + Phosphate ⇌ 2-Deoxy-D-ribose 1-phosphate + Hypoxanthine  (cytosol)
   Genes: k141_1231_43 or k141_388_106

17. Deoxyuridine phosphorylase, EC 2.4.2.1, 2.4.2.2, 2.4.2.3, 2.4.2.4
   Deoxyuridine + Phosphate ⇌ 2-Deoxy-D-ribose 1-phosphate + Uracil  (cytosol)
   Genes: k141_1231_43 or k141_388_106

18. Purine-nucleoside phosphorylase (Deoxyadenosine), EC 2.4.2.1
   Deoxyadenosine + Phosphate ⇌ 2-Deoxy-D-ribose 1-phosphate + Adenine  (cytosol)
   Genes: k141_1231_43 or k141_388_106

19. Purine-nucleoside phosphorylase (Deoxyguanosine), EC 2.4.2.1, 2.4.2.4
   Deoxyguanosine + Phosphate ⇌ 2-Deoxy-D-ribose 1-phosphate + Guanine  (cytosol)
   Genes: k141_1231_43 or k141_388_106

20. Thymidine phosphorylase, EC 2.4.2.2, 2.4.2.4
   Phosphate + Thymidine ⇌ 2-Deoxy-D-ribose 1-phosphate + Thymine  (cytosol)
   Genes: k141_388_106

21. Guanine deaminase, EC 3.5.4.3
   Guanine + H2O + H+ → Ammonium + Xanthine  (cytosol)
   Genes: k141_123_17

22. Purine-nucleoside phosphorylase (Xanthosine), EC 2.4.2.-, 2.4.2.1
   Phosphate + Xanthosine ⇌ Alpha-D-Ribose 1-phosphate + Xanthine  (cytosol)
   Genes: k141_1231_43 or k141_388_106

23. Purine-nucleoside phosphorylase (Adenosine), EC 2.4.2.1
   Adenosine + Phosphate ⇌ Adenine + Alpha-D-Ribose 1-phosphate  (cytosol)
   Genes: k141_1231_43 or k141_388_106

24. Adenine phosphoribosyltransferase, EC 2.4.2.7, 2.4.2.8
   Adenine + 5-Phospho-alpha-D-ribose 1-diphosphate → AMP + Diphosphate  (cytosol)
   Genes: k141_1153_57 or k141_1321_103

25. Purine-nucleoside phosphorylase (Guanosine), EC 2.4.2.1, 2.4.2.15
   Guanosine + Phosphate ⇌ Guanine + Alpha-D-Ribose 1-phosphate  (cytosol)
   Genes: k141_1231_43 or k141_388_106

26. Guanine phosphoribosyltransferase, EC 2.4.2.22, 2.4.2.7, 2.4.2.8
   Guanine + 5-Phospho-alpha-D-ribose 1-diphosphate → GMP + Diphosphate  (cytosol)
   Genes: k141_1153_57 or k141_1321_103

27. Guanylate kinase (GMP:ATP), EC 2.7.4.8
   ATP + GMP ⇌ ADP + GDP  (cytosol)
   Genes: k141_1254_41 or k141_450_28

28. 5'-nucleotidase (GMP), EC 3.1.3.5
   GMP + H2O → Guanosine + Phosphate  (cytosol)
   Genes: k141_1042_29 or k141_701_161

29. Guanosine kinase, EC 2.7.1.73
   ATP + Guanosine → ADP + GMP + H+  (cytosol)
   Genes: k141_1309_32

30. Pyrimidine-nucleoside phosphorylase (uracil), EC 2.4.2.2, 2.4.2.3
   Phosphate + Uridine ⇌ Alpha-D-Ribose 1-phosphate + Uracil  (cytosol)
   Genes: k141_1231_43

31. Uracil phosphoribosyltransferase, EC 2.4.2.9
   5-Phospho-alpha-D-ribose 1-diphosphate + Uracil → Diphosphate + UMP  (cytosol)
   Genes: k141_701_28

32. 5'-nucleotidase (UMP), EC 3.1.3.5
   H2O + UMP → Phosphate + Uridine  (cytosol)
   Genes: k141_1042_29 or k141_701_161

33. Uridine kinase  ATPUridine, EC 2.7.1.213, 2.7.1.48
   ATP + Uridine → ADP + H+ + UMP  (cytosol)
   Genes: k141_49_28 or k141_701_160

34. UMP kinase, EC 2.7.4.14, 2.7.4.22, 2.7.4.4
   ATP + UMP ⇌ ADP + UDP  (cytosol)
   Genes: k141_601_12 or k141_701_16 or k141_702_72 or (k141_701_16 and k141_702_72)

35. Uridine kinase (GTP:Uridine), EC 2.7.1.48
   GTP + Uridine → GDP + H+ + UMP  (cytosol)
   Genes: k141_49_28 or k141_701_160

36. Xanthine phosphoribosyltransferase, EC 2.4.2.22, 2.4.2.8
   5-Phospho-alpha-D-ribose 1-diphosphate + Xanthine → Diphosphate + Xanthosine 5'-phosphate  (cytosol)
   Genes: k141_1321_103

37. 5'-nucleotidase (XMP), EC 3.1.3.5
   H2O + Xanthosine 5'-phosphate → Phosphate + Xanthosine  (cytosol)
   Genes: k141_1042_29 or k141_701_161

38. Cytosine deaminase, EC 3.5.4.1
   Cytosine + H2O + H+ → Ammonium + Uracil  (cytosol)
   Genes: k141_31_24

39. Cytidylate kinase (CMP), EC 2.7.4.14, 2.7.4.25
   ATP + CMP ⇌ ADP + CDP  (cytosol)
   Genes: k141_601_12 or k141_701_16

40. Nucleoside-diphosphate kinase (ATP:CDP), EC 2.7.4.6
   ATP + CDP ⇌ ADP + CTP  (cytosol)
   Genes: k141_701_170

41. Nucleoside-triphosphatase (CTP), EC 3.6.1.15, 3.6.1.5
   CTP + H2O → CDP + H+ + Phosphate  (cytosol)
   Genes: k141_702_46

42. Pyruvate kinase(4), EC 2.7.1.40
   CDP + H+ + Phosphoenolpyruvate → CTP + Pyruvate  (cytosol)
   Genes: k141_1321_108

43. Nucleoside triphosphate pyrophosphorylase (ctp), EC 3.6.1.65, 3.6.1.8, 3.6.1.9
   CTP + H2O → CMP + H+ + Diphosphate  (cytosol)
   Genes: k141_1231_3

44. Ribonucleoside triphosphate reductase  CTP, EC 1.17.4.2
   CTP + Reduced thioredoxin → DCTP + H2O + Oxidized thioredoxin  (cytosol)
   Genes: k141_1401_45 or k141_267_28 or k141_652_23 or (k141_652_22 and k141_652_23)

45. DCTP deaminase, EC 3.5.4.13
   DCTP + H2O + H+ → DUTP + Ammonium  (cytosol)
   Genes: k141_388_96

46. DUTP diphosphatase, EC 3.6.1.-, 3.6.1.23, 3.6.1.9
   DUTP + H2O → DUMP + H+ + Diphosphate  (cytosol)
   Genes: k141_1231_3 or k141_1401_56

47. 5'-nucleotidase (dUMP), EC 3.1.3.5, 3.1.3.89
   DUMP + H2O → Deoxyuridine + Phosphate  (cytosol)
   Genes: k141_1042_29 or k141_701_161

48. Deoxyuridine kinase (ATP:Deoxyuridine), EC 2.7.1.145, 2.7.1.21
   ATP + Deoxyuridine → ADP + DUMP + H+  (cytosol)
   Genes: k141_702_10

49. Thymidylate synthase, EC 2.1.1.45
   DUMP + 5,10-Methylenetetrahydrofolate → 7,8-Dihydrofolate + DTMP  (cytosol)
   Genes: k141_1309_19

50. DTMP kinase, EC 2.7.4.12, 2.7.4.13, 2.7.4.9
   ATP + DTMP ⇌ ADP + DTDP  (cytosol)
   Genes: k141_450_28

51. Nucleoside-diphosphate kinase (ATP:dTDP), EC 2.7.4.6
   ATP + DTDP ⇌ ADP + DTTP  (cytosol)
   Genes: k141_701_170

52. Nucleoside triphosphate pyrophosphorylase (dttp), EC 3.6.1.19, 3.6.1.9
   DTTP + H2O → DTMP + H+ + Diphosphate  (cytosol)
   Genes: k141_1042_84 or k141_1231_3 or k141_1401_56

53. 5'-nucleotidase (dTMP), EC 3.1.3.35, 3.1.3.5, 3.1.3.89
   DTMP + H2O → Phosphate + Thymidine  (cytosol)
   Genes: k141_1042_29 or k141_701_161

54. Thymidine kinase (ATP:thymidine), EC 2.7.1.145, 2.7.1.21
   ATP + Thymidine → ADP + DTMP + H+  (cytosol)
   Genes: k141_450_28 or k141_702_10

55. Uridylate kinase (dUMP), EC 2.7.4.13, 2.7.4.4, 2.7.4.9
   ATP + DUMP ⇌ ADP + DUDP  (cytosol)
   Genes: k141_450_28 or k141_701_16 or k141_702_72

56. Nucleoside-diphosphate kinase (ATP:dUDP), EC 2.7.4.6
   ATP + DUDP ⇌ ADP + DUTP  (cytosol)
   Genes: k141_701_170

57. Nucleoside-diphosphate kinase (ATP:dCDP), EC 2.7.4.6
   ATP + DCDP ⇌ ADP + DCTP  (cytosol)
   Genes: k141_701_170

58. Nucleoside triphosphate pyrophosphorylase (dctp), EC 3.6.1.12, 3.6.1.65, 3.6.1.9
   DCTP + H2O → DCMP + H+ + Diphosphate  (cytosol)
   Genes: k141_1231_3 or k141_1401_56

59. Cytidylate kinase (dCMP), EC 2.7.4.13, 2.7.4.14, 2.7.4.25
   ATP + DCMP ⇌ ADP + DCDP  (cytosol)
   Genes: k141_701_16

60. 5'-nucleotidase (dCMP), EC 3.1.3.5, 3.1.3.89
   DCMP + H2O → Deoxycytidine + Phosphate  (cytosol)
   Genes: k141_1042_29 or k141_701_161

61. Deoxycytidine deaminase, EC 3.5.4.5
   Deoxycytidine + H2O + H+ → Deoxyuridine + Ammonium  (cytosol)
   Genes: k141_388_96

62. Ribonucleoside-triphosphate reductase (CTP) (flavodoxin)
   CTP + Flavodoxin (reduced) - obsolete → DCTP + Flavodoxin (oxidized) - obsolete + H2O  (cytosol)
   Genes: k141_652_22 or k141_652_23 or (k141_652_22 and k141_652_23)

63. Ribonucleoside-diphosphate reductase (CDP), EC 1.17.4.1
   CDP + Reduced thioredoxin → DCDP + H2O + Oxidized thioredoxin  (cytosol)
   Genes: k141_1231_31 or k141_1302_26 or k141_1401_45 or k141_267_28 or k141_701_128 or (k141_1231_31 and k141_1302_26)

64. Diguanylate cyclase
   2 GTP → Cyclic diguanosine monophosphate + 2 Diphosphate  (cytosol)
   Genes: k141_1182_27 or k141_1302_5 or k141_601_71 or k141_701_102

65. GTP diphosphohydrolase, EC 3.6.1.5
   GTP + 2 H2O → GMP + 2 H+ + 2 Phosphate  (cytosol)
   Genes: k141_1133_44

66. GTP amine hydrolysis (spontaneous)
   GTP + H2O + H+ → Ammonium + XTP  (cytosol)
   Genes: none (spontaneous)

67. Nucleoside triphosphate pyrophosphorylase (xtp), EC 3.6.1.-, 3.6.1.66
   H2O + XTP → H+ + Diphosphate + Xanthosine 5'-phosphate  (cytosol)
   Genes: k141_1042_153 or k141_1231_3

68. Linear diguanylate phosphodiesterase
   5-Phosphoguanylyl(3->5)guanosine + H2O → 2 GMP + H+  (cytosol)

69. Nucleoside-diphosphate kinase (ATP:GDP), EC 2.7.4.6
   ATP + GDP ⇌ ADP + GTP  (cytosol)
   Genes: k141_701_170

70. Nucleoside-diphosphate kinase (ATP:UDP), EC 2.7.4.6
   ATP + UDP ⇌ ADP + UTP  (cytosol)
   Genes: k141_701_170

71. Nucleoside triphosphate pyrophosphorylase (utp), EC 3.6.1.8, 3.6.1.9
   H2O + UTP → H+ + Diphosphate + UMP  (cytosol)
   Genes: k141_1042_84 or k141_1231_3

72. Ribonucleoside triphosphate reductase  UTP, EC 1.17.4.2
   Reduced thioredoxin + UTP → DUTP + H2O + Oxidized thioredoxin  (cytosol)
   Genes: k141_1401_45 or k141_267_28 or k141_652_23 or (k141_652_22 and k141_652_23)

73. Ribonucleoside-triphosphate reductase (UTP) (flavodoxin)
   Flavodoxin (reduced) - obsolete + UTP → DUTP + Flavodoxin (oxidized) - obsolete + H2O  (cytosol)
   Genes: k141_652_22 or k141_652_23 or (k141_652_22 and k141_652_23)

74. Nicotinate-nucleotide adenylyltransferase, EC 2.7.7.1, 2.7.7.18
   ATP + H+ + Nicotinate D-ribonucleotide ⇌ Deamino-NAD+ + Diphosphate  (cytosol)
   Genes: k141_1254_42

75. 5'-nucleotidase (CMP), EC 3.1.3.5, 3.1.3.91
   CMP + H2O → Cytidine + Phosphate  (cytosol)
   Genes: k141_1042_29 or k141_701_161

76. ATP:cytidine 5'-phosphotransferase, EC 2.7.1.213, 2.7.1.48
   ATP + Cytidine → ADP + CMP + H+  (cytosol)
   Genes: k141_49_28 or k141_701_160

77. Cytidine kinase (GTP), EC 2.7.1.213, 2.7.1.48
   Cytidine + GTP → CMP + GDP + H+  (cytosol)
   Genes: k141_49_28 or k141_701_160

78. 5'-nucleotidase (AMP), EC 3.1.3.5
   AMP + H2O → Adenosine + Phosphate  (cytosol)
   Genes: k141_1042_29 or k141_701_161

79. Adenosine deaminase, EC 3.5.4.4
   Adenosine + H2O + H+ → Inosine + Ammonium  (cytosol)
   Genes: k141_31_24

80. Adenosine kinase, EC 2.7.1.20, 2.7.1.74
   Adenosine + ATP → ADP + AMP + H+  (cytosol)
   Genes: k141_1309_32 or k141_701_170

81. Nucleoside-triphosphatase (GTP), EC 3.6.1.15, 3.6.1.5, 3.6.5.1, 3.6.5.2, 3.6.5.3, 3.6.5.4, 3.6.5.5, 3.6.5.6
   GTP + H2O → GDP + H+ + Phosphate  (cytosol)
   Genes: k141_1005_31 or k141_701_29 or k141_702_46 or k141_73_13 or k141_984_104 or (k141_1042_153 and k141_613_19 and k141_984_104)

82. Nucleoside triphosphate pyrophosphorylase (gtp), EC 3.6.1.-, 3.6.1.8, 3.6.1.9
   GTP + H2O → GMP + H+ + Diphosphate  (cytosol)
   Genes: k141_1231_3 or k141_1378_2

83. Nucleoside triphosphate pyrophosphorylase (atp), EC 3.6.1.8, 3.6.1.9
   ATP + H2O → AMP + H+ + Diphosphate  (cytosol)
   Genes: k141_1231_3

84. Pyruvate kinase(2), EC 2.7.1.40
   H+ + Phosphoenolpyruvate + UDP → Pyruvate + UTP  (cytosol)
   Genes: k141_1321_108

85. Pyruvate kinase(3), EC 2.7.1.40
   GDP + H+ + Phosphoenolpyruvate → GTP + Pyruvate  (cytosol)
   Genes: k141_1321_108

86. Ribonucleoside-diphosphate reductase (ADP), EC 1.17.4.1
   ADP + Reduced thioredoxin → DADP + H2O + Oxidized thioredoxin  (cytosol)
   Genes: k141_1231_31 or k141_1302_26 or k141_1401_45 or k141_267_28 or k141_701_128 or (k141_1231_31 and k141_1302_26)

87. Deoxyadenylate kinase, EC 2.7.4.11, 2.7.4.13, 2.7.4.3
   ATP + DAMP ⇌ ADP + DADP  (cytosol)
   Genes: k141_701_170

88. Nucleoside-diphosphate kinase (ATP:dADP), EC 2.7.4.6
   ATP + DADP ⇌ ADP + DATP  (cytosol)
   Genes: k141_701_170

89. DATP amine hydrolysis (spontaneous)
   DATP + H2O + H+ → DITP(4-) + Ammonium  (cytosol)
   Genes: none (spontaneous)

90. Nucleoside triphosphate pyrophosphorylase (ditp), EC 3.6.1.-, 3.6.1.66
   DITP(4-) + H2O → DIMP C10H12N4O7P + H+ + Diphosphate  (cytosol)
   Genes: k141_1042_153 or k141_1231_3

91. 5'-nucleotidase (dIMP)
   DIMP C10H12N4O7P + H2O → Deoxyinosine + Phosphate  (cytosol)
   Genes: k141_1042_29

92. Nucleoside triphosphate pyrophosphorylase (datp), EC 3.6.1.19, 3.6.1.9
   DATP + H2O → DAMP + H+ + Diphosphate  (cytosol)
   Genes: k141_1231_3

93. 5'-nucleotidase (dAMP), EC 3.1.3.5, 3.1.3.89
   DAMP + H2O → Deoxyadenosine + Phosphate  (cytosol)
   Genes: k141_1042_29 or k141_701_161

94. Deoxyadenosine deaminase, EC 3.5.4.4
   Deoxyadenosine + H2O + H+ → Deoxyinosine + Ammonium  (cytosol)
   Genes: k141_31_24

95. Ribonucleoside-diphosphate reductase (GDP), EC 1.17.4.1
   GDP + Reduced thioredoxin → DGDP + H2O + Oxidized thioredoxin  (cytosol)
   Genes: k141_1231_31 or k141_1302_26 or k141_1401_45 or k141_267_28 or k141_701_128 or (k141_1231_31 and k141_1302_26)

96. Deoxyguanylate kinase (dGMP:ATP), EC 2.7.4.12, 2.7.4.13, 2.7.4.8
   ATP + DGMP ⇌ ADP + DGDP  (cytosol)
   Genes: k141_1254_41 or k141_450_28

97. Nucleoside-diphosphate kinase (ATP:dGDP), EC 2.7.4.6
   ATP + DGDP ⇌ ADP + DGTP  (cytosol)
   Genes: k141_701_170

98. Nucleoside triphosphate pyrophosphorylase (dgtp), EC 3.6.1.-, 3.6.1.19, 3.6.1.9
   DGTP + H2O → DGMP + H+ + Diphosphate  (cytosol)
   Genes: k141_1231_3 or k141_1378_2

99. 5'-nucleotidase (dGMP), EC 3.1.3.5, 3.1.3.89
   DGMP + H2O → Deoxyguanosine + Phosphate  (cytosol)
   Genes: k141_1042_29 or k141_701_161

100. Ribonucleoside-diphosphate reductase (UDP), EC 1.17.4.1
   Reduced thioredoxin + UDP → DUDP + H2O + Oxidized thioredoxin  (cytosol)
   Genes: k141_1231_31 or k141_1302_26 or k141_1401_45 or k141_267_28 or k141_701_128 or (k141_1231_31 and k141_1302_26)

101. Ribonucleoside triphosphate reductase  ATP, EC 1.17.4.2
   ATP + Reduced thioredoxin → DATP + H2O + Oxidized thioredoxin  (cytosol)
   Genes: k141_1401_45 or k141_267_28 or k141_652_23 or (k141_652_22 and k141_652_23)

102. Ribonucleoside-triphosphate reductase (ATP) (flavodoxin)
   ATP + Flavodoxin (reduced) - obsolete → DATP + Flavodoxin (oxidized) - obsolete + H2O  (cytosol)
   Genes: k141_652_22 or k141_652_23 or (k141_652_22 and k141_652_23)

103. Ribonucleoside triphosphate reductase  GTP, EC 1.17.4.2
   GTP + Reduced thioredoxin → DGTP + H2O + Oxidized thioredoxin  (cytosol)
   Genes: k141_1401_45 or k141_267_28 or k141_652_23 or (k141_652_22 and k141_652_23)

104. Ribonucleoside-triphosphate reductase (GTP) (flavodoxin)
   Flavodoxin (reduced) - obsolete + GTP → DGTP + Flavodoxin (oxidized) - obsolete + H2O  (cytosol)
   Genes: k141_652_22 or k141_652_23 or (k141_652_22 and k141_652_23)

Genes: k141_1042_29, k141_31_24, k141_701_170, k141_1254_41, k141_1309_32, k141_463_38, k141_1153_57, k141_1321_103, k141_984_70, k141_49_28, k141_701_160, k141_601_12, k141_701_16, k141_388_96, k141_450_28, k141_1182_27, k141_1302_5, k141_601_71, k141_701_102, k141_702_10, k141_1231_43, k141_388_106, k141_1231_3, k141_1401_56, k141_1133_44, k141_123_17, k141_1254_42, k141_701_161, k141_702_46, k141_1005_31, k141_701_29, k141_73_13, k141_984_104, k141_1042_153, k141_613_19, k141_1378_2, k141_1042_84, k141_1321_108, k141_1231_31, k141_1302_26, k141_1401_45, k141_267_28, k141_701_128, k141_652_23, k141_652_22, k141_1309_19, k141_702_72, k141_701_28